acetylene degradation in an organism or community that the file does not name
Subsystem of MGYG000313261.gff (ParkinsonLab/ChickenGIT_modeling), a genome-scale metabolic model of an organism or community that the file does not name. It holds 18 reactions and 2 genes.

1. ATP:acetate phosphotransferase (rxn00225_c0), EC 2.7.2.1
   ATP + Acetate ⇌ ADP + Acetylphosphate  (cytosol)
   Genes: MGYG000313261_9_21554_22738

2. Ethanol:NAD+ oxidoreductase (rxn00543_c0), EC 1.1.1.1
   NAD + Ethanol ⇌ H+ + NADH + Acetaldehyde  (cytosol)
   Genes: MGYG000313261_28_13721_12576

3. Glycerol:NAD+ oxidoreductase (rxn00763_c0), EC 1.1.1.1
   NAD + Glycerol ⇌ H+ + NADH + D-Glyceraldehyde  (cytosol)
   Genes: MGYG000313261_28_13721_12576

4. Retinol:NAD+ oxidoreductase (rxn01530_c0), EC 1.1.1.1
   NAD + Retinol ⇌ H+ + NADH + Retinal  (cytosol)
   Genes: MGYG000313261_28_13721_12576

5. Propane-1,3-diol:NAD+ 1-oxidoreductase (rxn01710_c0), EC 1.1.1.1
   H+ + NADH + Propanal ⇌ NAD + Optal  (cytosol)
   Genes: MGYG000313261_28_13721_12576

6. Phenylethylalcohol:NAD+ oxidoreductase (rxn01902_c0), EC 1.1.1.1
   NAD + 2-phenylethanol ⇌ H+ + NADH + alpha-Tolualdehyde  (cytosol)
   Genes: MGYG000313261_28_13721_12576

7. 4-Hydroxyphenylethanol:NAD+ oxidoreductase (rxn02996_c0), EC 1.1.1.1
   NAD + Tyrosol ⇌ H+ + NADH + 4-Hydroxyphenylacetaldehyde  (cytosol)
   Genes: MGYG000313261_28_13721_12576

8. rxn03282 (rxn03282_c0), EC 1.1.1.1
   NAD + 5beta-Cholestane-3alpha,7alpha,26-triol ⇌ H+ + NADH + 3alpha,7alpha-Dihydroxy-5beta-cholestan-26-al  (cytosol)
   Genes: MGYG000313261_28_13721_12576

9. 3,4-Dihydroxyphenylethyleneglycol:NAD+ oxidoreductase (rxn03333_c0), EC 1.1.1.1
   NAD + 3,4-Dihydroxyphenylethyleneglycol ⇌ H+ + NADH + 3,4-Dihydroxymandelaldehyde  (cytosol)
   Genes: MGYG000313261_28_13721_12576

10. 3-Methylbutanol:NAD(P) oxidoreductase (rxn03955_c0), EC 1.1.1.1
   NAD + Isoamyl alcohol ⇌ H+ + NADH + 3-Methylbutanal  (cytosol)
   Genes: MGYG000313261_28_13721_12576

11. 1-hydroxymethylnaphthalene:NAD+ oxidoreductase (rxn04726_c0), EC 1.1.1.1
   NAD + 1-Naphthalenemethanol ⇌ H+ + NADH + 1-Naphthaldehyde  (cytosol)
   Genes: MGYG000313261_28_13721_12576

12. (2-naphthyl)methanol:NAD+ oxidoreductase (rxn04736_c0), EC 1.1.1.1
   NAD + (2-Naphthyl)methanol ⇌ H+ + NADH + 2-Naphthaldehyde  (cytosol)
   Genes: MGYG000313261_28_13721_12576

13. Trichloroethanol:NAD+ oxidoreductase (rxn04908_c0), EC 1.1.1.1
   H+ + NADH + Chloral hydrate → H2O + NAD + Trichloroethanol  (cytosol)
   Genes: MGYG000313261_28_13721_12576

14. alcophosphamide:NAD+ oxidoreductase (rxn11809_c0), EC 1.1.1.1
   H+ + NADH + Aldophosphamide ⇌ NAD + Alcophosphamide  (cytosol)
   Genes: MGYG000313261_28_13721_12576

15. 2-phenyl-1,3-propanediol monocarbamate:NAD+ oxidoreductase (rxn11834_c0), EC 1.1.1.1
   NAD + 2-Phenyl-1,3-propanediol monocarbamate ⇌ H+ + NADH + 3-Carbamoyl-2-phenylpropionaldehyde  (cytosol)
   Genes: MGYG000313261_28_13721_12576

16. 4-hydroxy-5-phenyltetrahydro-1,3-oxazin-2-one:NAD+ oxidoreductase (rxn11838_c0), EC 1.1.1.1
   NAD + 4-Hydroxy-5-phenyltetrahydro-1,3-oxazin-2-one ⇌ H+ + NADH + 5-Phenyl-1,3-oxazinane-2,4-dione  (cytosol)
   Genes: MGYG000313261_28_13721_12576

17. trans-3-Chloro-2-propene-1-ol:NAD+ oxidoreductase (rxn14054_c0), EC 1.1.1.1
   NAD + trans-3-Chloro-2-propene-1-ol ⇌ H+ + NADH + 3-Chloroallyl aldehyde  (cytosol)
   Genes: MGYG000313261_28_13721_12576

18. cis-3-Chloro-2-propene-1-ol:NAD+ oxidoreductase (rxn14089_c0), EC 1.1.1.1
   NAD + cis-3-Chloro-2-propene-1-ol ⇌ H+ + NADH + cis-3-Chloroallyl aldehyde  (cytosol)
   Genes: MGYG000313261_28_13721_12576

Genes: MGYG000313261_9_21554_22738, MGYG000313261_28_13721_12576